Pathway: 2-Oxocarboxylic acid metabolism - Bartonella krasnovii OE 1-1
KEGG pathway barn01210
Organism: Bartonella krasnovii OE 1-1 (Prokaryotes > Bacteria > Alphaproteobacteria > Bartonella)
The steps and any description are KEGG's general ones. This genome's genes are matched to them by orthology.
Class: Pathway map

Citrate cycle, first carbon oxidation, oxaloacetate => 2-oxoglutarate (module M00010, complete in this genome):
1. Oxaloacetate + Acetyl-CoA => Citrate. Citrate + CoA <=> Acetyl-CoA + H2O + Oxaloacetate (R00351, EC 2.3.3.1). Catalysed by citrate synthase: gltA (D1092_02990).
2. Citrate => Isocitrate. Citrate <=> cis-Aconitate + H2O (R01325, EC 4.2.1.3). Catalysed by aconitate hydratase: acnA (D1092_09225). Then: Isocitrate <=> cis-Aconitate + H2O (R01900, EC 4.2.1.3). Catalysed by aconitate hydratase: acnA. Alternatively: Citrate <=> Isocitrate (R01324, EC 4.2.1.3). Catalysed by aconitate hydratase: acnA.
3. Isocitrate => 2-Oxoglutarate. Isocitrate + NADP+ <=> Oxalosuccinate + NADPH + H+ (R01899, EC 1.1.1.42). Catalysed by isocitrate dehydrogenase: D1092_03285. Then: Oxalosuccinate <=> 2-Oxoglutarate + CO2 (R00268, EC 1.1.1.42). Catalysed by isocitrate dehydrogenase: D1092_03285. Alternatively: Isocitrate + NADP+ <=> 2-Oxoglutarate + CO2 + NADPH + H+ (R00267, EC 1.1.1.42). Catalysed by isocitrate dehydrogenase: D1092_03285.

Ornithine biosynthesis, glutamate => ornithine (module M00028, complete in this genome):
1. L-Glutamate => N-Acetyl-L-glutamate. Acetyl-CoA + L-Glutamate <=> CoA + N-Acetyl-L-glutamate (R00259, EC 2.3.1.1). Catalysed by glutamate N-acetyltransferase / amino-acid N-acetyltransferase: argJ (D1092_00465).
2. N-Acetyl-L-glutamate => N-Acetyl-L-glutamate 5-phosphate. ATP + N-Acetyl-L-glutamate <=> ADP + N-Acetyl-L-glutamate 5-phosphate (R02649, EC 2.7.2.8). Catalysed by acetylglutamate kinase: argB (D1092_09000).
3. N-Acetyl-L-glutamate 5-phosphate => N-Acetyl-L-glutamate 5-semialdehyde. N-Acetyl-L-glutamate 5-semialdehyde + Orthophosphate + NADP+ <=> N-Acetyl-L-glutamate 5-phosphate + NADPH + H+ (R03443, EC 1.2.1.38). Catalysed by N-acetyl-gamma-glutamyl-phosphate reductase: argC (D1092_04865).
4. N-Acetyl-L-glutamate 5-semialdehyde => N-Acetylornithine. N-Acetylornithine + 2-Oxoglutarate <=> N-Acetyl-L-glutamate 5-semialdehyde + L-Glutamate (R02283, EC 2.6.1.11). Catalysed by acetylornithine/N-succinyldiaminopimelate aminotransferase: D1092_09185.
5. N-Acetylornithine => L-Ornithine. N-Acetylornithine + L-Glutamate <=> L-Ornithine + N-Acetyl-L-glutamate (R02282, EC 2.3.1.35). Catalysed by glutamate N-acetyltransferase / amino-acid N-acetyltransferase: argJ.

Valine/isoleucine biosynthesis, pyruvate => valine / 2-oxobutanoate => isoleucine (module M00019, partly present):
1. Pyruvate => (S)-2-Acetolactate. (S)-2-Acetolactate + CO2 <=> 2 Pyruvate (R00226, EC 2.2.1.6). Catalysed by acetolactate synthase I/II/III large subunit: D1092_05485.
2. (S)-2-Acetolactate <=> 3-Hydroxy-3-methyl-2-oxobutanoic acid (R05071, EC 1.1.1.86). Catalysed by ketol-acid reductoisomerase: ilvC (D1092_05455).
3. 3-Hydroxy-3-methyl-2-oxobutanoic acid => (R)-2,3-Dihydroxy-3-methylbutanoate. (R)-2,3-Dihydroxy-3-methylbutanoate + NADP+ <=> 3-Hydroxy-3-methyl-2-oxobutanoic acid + NADPH + H+ (R04440, EC 1.1.1.86). Catalysed by ketol-acid reductoisomerase: ilvC.
Alternative to steps 2-3: (S)-2-Acetolactate => (R)-2,3-Dihydroxy-3-methylbutanoate. (R)-2,3-Dihydroxy-3-methylbutanoate + NADP+ <=> (S)-2-Acetolactate + NADPH + H+ (R04439, EC 1.1.1.86). Catalysed by ketol-acid reductoisomerase: ilvC.
4. (R)-2,3-Dihydroxy-3-methylbutanoate => 3-Methyl-2-oxobutanoic acid. (R)-2,3-Dihydroxy-3-methylbutanoate <=> 3-Methyl-2-oxobutanoic acid + H2O (R04441, EC 4.2.1.9). Catalysed by dihydroxy-acid dehydratase: ilvD (D1092_09145).
5. 3-Methyl-2-oxobutanoic acid <=> L-Valine. L-Valine + 2-Oxoglutarate <=> 3-Methyl-2-oxobutanoic acid + L-Glutamate (R01214, EC 2.6.1.42). Catalysed by branched-chain amino acid aminotransferase: D1092_03305.
6. New starting compound: 2-Oxobutanoate => (S)-2-Aceto-2-hydroxybutanoate. Pyruvate + 2-Oxobutanoate <=> (S)-2-Aceto-2-hydroxybutanoate + CO2 (R08648, EC 2.2.1.6). Catalysed by acetolactate synthase I/II/III large subunit: D1092_05485.
7. (S)-2-Aceto-2-hydroxybutanoate <=> (R)-3-Hydroxy-3-methyl-2-oxopentanoate (R05069, EC 1.1.1.86). Catalysed by ketol-acid reductoisomerase: ilvC.
8. (R)-3-Hydroxy-3-methyl-2-oxopentanoate => (R)-2,3-Dihydroxy-3-methylpentanoate. (R)-2,3-Dihydroxy-3-methylpentanoate + NADP+ <=> (R)-3-Hydroxy-3-methyl-2-oxopentanoate + NADPH + H+ (R05068, EC 1.1.1.86). Catalysed by ketol-acid reductoisomerase: ilvC.
9. (R)-2,3-Dihydroxy-3-methylpentanoate => (S)-3-Methyl-2-oxopentanoic acid. (R)-2,3-Dihydroxy-3-methylpentanoate <=> (S)-3-Methyl-2-oxopentanoic acid + H2O (R05070, EC 4.2.1.9). Catalysed by dihydroxy-acid dehydratase: ilvD.
10. (S)-3-Methyl-2-oxopentanoic acid <=> L-Isoleucine. L-Isoleucine + 2-Oxoglutarate <=> (S)-3-Methyl-2-oxopentanoic acid + L-Glutamate (R02199, EC 2.6.1.42). Catalysed by branched-chain amino acid aminotransferase: D1092_03305.

Further reactions:
L-Aspartate => 4-Phospho-L-aspartate. ATP + L-Aspartate <=> ADP + 4-Phospho-L-aspartate (R00480, EC 2.7.2.4). Catalysed by aspartate kinase: D1092_01125.
4-Phospho-L-aspartate => L-Aspartate 4-semialdehyde. L-Aspartate 4-semialdehyde + Orthophosphate + NADP+ <=> 4-Phospho-L-aspartate + NADPH + H+ (R02291, EC 1.2.1.11). Catalysed by aspartate-semialdehyde dehydrogenase: D1092_06265.
Links 2-Oxoglutarate + L-Phenylalanine and L-Glutamate + Phenylpyruvate. L-Phenylalanine + 2-Oxoglutarate <=> Phenylpyruvate + L-Glutamate (R00694, EC 2.6.1.1). Catalysed by aspartate aminotransferase: D1092_01850.
Links 2-Oxoglutarate + L-Tyrosine and L-Glutamate + 3-(4-Hydroxyphenyl)pyruvate. L-Tyrosine + 2-Oxoglutarate <=> 3-(4-Hydroxyphenyl)pyruvate + L-Glutamate (R00734, EC 2.6.1.1). Catalysed by aspartate aminotransferase: D1092_01850.
2-Oxoglutarate => Succinyl-CoA. 2-Oxoglutarate + CoA + NAD+ <=> Succinyl-CoA + CO2 + NADH + H+ (R08549, EC 1.2.1.105). Catalysed by 2-oxoglutarate dehydrogenase E1 component: D1092_08605; dihydrolipoyl dehydrogenase: lpdA (D1092_02350), D1092_08595; 2-oxoglutarate dehydrogenase E2 component (dihydrolipoamide succinyltransferase): odhB (D1092_08600).
2-Oxoadipate => Glutaryl-CoA. 2-Oxoadipate + CoA + NAD+ <=> Glutaryl-CoA + CO2 + NADH + H+ (R01933, EC 1.2.1.-). Catalysed by dihydrolipoyl dehydrogenase: lpdA, D1092_08595; 2-oxoglutarate dehydrogenase E2 component (dihydrolipoamide succinyltransferase): odhB.
Pyruvate => Acetyl-CoA. Pyruvate + CoA + NAD+ <=> Acetyl-CoA + CO2 + NADH + H+ (R00209, EC 1.2.1.104). Catalysed by pyruvate dehydrogenase E1 component subunit alpha: pdhA (D1092_02335); pyruvate dehydrogenase E1 component subunit beta: D1092_02340; dihydrolipoyl dehydrogenase: lpdA, D1092_08595; pyruvate dehydrogenase E2 component (dihydrolipoyllysine-residue acetyltransferase): D1092_02345.
3-Methyl-2-oxobutanoic acid => 2-Methylpropanoyl-CoA. 3-Methyl-2-oxobutanoic acid + CoA + NAD+ <=> 2-Methylpropanoyl-CoA + CO2 + NADH + H+ (R01210, EC 1.2.1.25). Catalysed by dihydrolipoyl dehydrogenase: lpdA, D1092_08595.
2-Oxobutanoate <=> (S)-2-Aminobutanoate. (S)-2-Aminobutanoate + 2-Oxoglutarate <=> 2-Oxobutanoate + L-Glutamate (R10991, EC 2.6.1.42). Catalysed by branched-chain amino acid aminotransferase: D1092_03305.
(S)-3-Methyl-2-oxopentanoic acid => (S)-2-Methylbutanoyl-CoA. (S)-3-Methyl-2-oxopentanoic acid + CoA + NAD+ <=> (S)-2-Methylbutanoyl-CoA + CO2 + NADH + H+ (R03171, EC 1.2.1.25). Catalysed by dihydrolipoyl dehydrogenase: lpdA, D1092_08595.
Oxaloacetate <=> L-Aspartate. L-Aspartate + 2-Oxoglutarate <=> Oxaloacetate + L-Glutamate (R00355, EC 2.6.1.1). Catalysed by aspartate aminotransferase: D1092_01850.
4-Methyl-2-oxopentanoate <=> L-Leucine. L-Leucine + 2-Oxoglutarate <=> 4-Methyl-2-oxopentanoate + L-Glutamate (R01090, EC 2.6.1.42). Catalysed by branched-chain amino acid aminotransferase: D1092_03305.
4-Methyl-2-oxopentanoate => 3-Methylbutanoyl-CoA. 4-Methyl-2-oxopentanoate + CoA + NAD+ <=> 3-Methylbutanoyl-CoA + CO2 + NADH + H+ (R01651, EC 1.2.1.25). Catalysed by dihydrolipoyl dehydrogenase: lpdA, D1092_08595.
Links 2-Oxo-5-methylthiopentanoic acid and Homomethionine. 2-Oxo-5-methylthiopentanoic acid + L-Amino acid <=> Homomethionine + 2-Oxo acid (R08622, EC 2.6.1.-). Catalysed by branched-chain amino acid aminotransferase: D1092_03305.
Links 2-Oxo-6-methylthiohexanoic acid and Dihomomethionine. 2-Oxo-6-methylthiohexanoic acid + L-Amino acid <=> Dihomomethionine + 2-Oxo acid (R08626, EC 2.6.1.-). Catalysed by branched-chain amino acid aminotransferase: D1092_03305.

Modules complete in this genome:
Ornithine biosynthesis, glutamate => ornithine (M00028)
Citrate cycle, first carbon oxidation, oxaloacetate => 2-oxoglutarate (M00010)
Citrate cycle, second carbon oxidation, 2-oxoglutarate => oxaloacetate (M00011)
Pyruvate oxidation, pyruvate => acetyl-CoA (M00307)
